One subsystem of SRR9206185.asm1 (Gibbons-Lab/2021_microbiome_course_data), a genome-scale metabolic model of an organism or community that the file does not name: 47 reactions and 19 genes.
The model file names no subsystems; reactions are grouped by the subsystem or pathway that their identifiers have in BiGG, VMH, KEGG or MetaCyc, so a group may be only a fragment of its pathway.

1. Adenylate kinase (Inorganic triphosphate), EC 2.7.4.3
   AMP + Inorganic triphosphate <-> ADP + Diphosphate  (cytosol)
   Genes: k141_128_112

2. Adenylate kinase (Inorganic triphosphate)
   AMP + Inorganic triphosphate <-> ADP + Diphosphate  (cytosol)
   Genes: k141_128_112

3. NCAIR synthetase and NCAIR mutase
   5-amino-1-(5-phospho-D-ribosyl)imidazole + ATP + Bicarbonate -> 5-amino-1-(5-phospho-D-ribosyl)imidazole-4-carboxylate + ADP + H+ + Phosphate  (cytosol)
   Genes: k141_28_3

4. Aspartate carbamoyltransferase
   L-Aspartate + Carbamoyl phosphate -> N-Carbamoyl-L-aspartate + H+ + Phosphate  (cytosol)
   Genes: k141_60_66

5. ATP pyridoxal 5'-phosphotransferase
   ATP + Pyridoxamine -> ADP + Pyridoxamine 5'-phosphate + H+  (cytosol)
   Genes: k141_40_95

6. DTTP cytidine 5'-phosphotransferase
   Cytidine + DTTP <-> CMP + DTDP + H+  (cytosol)
   Genes: k141_108_80

7. CMP deaminase, EC 3.5.4.12
   CMP + H2O + H+ -> Ammonium + UMP  (cytosol)
   Genes: k141_131_77 or k141_33_38

8. CTP synthase  NH3, EC 6.3.4.2
   ATP + Ammonium + UTP -> ADP + CTP + 2 H+ + Phosphate  (cytosol)
   Genes: k141_73_66

9. Cytidine kinase (ATP)
   ATP + Cytidine -> ADP + CMP + H+  (cytosol)
   Genes: k141_108_80

10. Cytidine kinase (GTP)
   Cytidine + GTP -> CMP + GDP + H+  (cytosol)
   Genes: k141_108_80

11. Cytidylate kinase (dCMP,dGTP)
   Cytidine + DGTP <-> CMP + DGDP + H+  (cytosol)
   Genes: k141_108_80

12. DATP cytidine 5'-phosphotransferase
   Cytidine + DATP -> CMP + DADP + H+  (cytosol)
   Genes: k141_108_80

13. DATP uridine 5'-phosphotransferase
   DATP + Uridine -> DADP + UMP + H+  (cytosol)
   Genes: k141_108_80

14. DCTP cytidine 5'-phosphotransferase
   Cytidine + DCTP -> CMP + DCDP + H+  (cytosol)
   Genes: k141_108_80

15. DGTP uridine 5'-phosphotransferase
   DGTP + Uridine -> DGDP + UMP + H+  (cytosol)
   Genes: k141_108_80

16. Dihydoorotic acid dehydrogenase NAD
   (S)-Dihydroorotate + NAD+ -> H+ + NADH + Orotate  (cytosol)
   Genes: k141_54_319 or (k141_54_222 and k141_54_223)

17. Deoxyribokinase
   ATP + Deoxyribose -> 2-Deoxy-D-ribose 5-phosphate + ADP + H+  (cytosol)
   Genes: k141_130_44

18. DTTP uridine 5'-phosphotransferase
   DTTP + Uridine -> DTDP + UMP + H+  (cytosol)
   Genes: k141_108_80

19. DUTP cytidine 5'-phosphotransferase
   Cytidine + DUTP -> CMP + DUDP + H+  (cytosol)
   Genes: k141_108_80

20. DUTP uridine 5'-phosphotransferase
   DUTP + Uridine -> DUDP + UMP + H+  (cytosol)
   Genes: k141_108_80

21. Glutamyl-tRNA synthetase
   ATP + L-Glutamate + TRNA (Glu) -> AMP + L-Glutamyl-tRNA(Glu) + Diphosphate  (cytosol)
   Genes: k141_66_15

22. 5-Methylcytosine aminohydrolase, EC 3.5.4.1
   5-Methylcytosine + H2O + H+ -> Ammonium + Thymine  (cytosol)
   Genes: k141_117_125

23. Nucleoside triphosphate pyrophosphorylase (ditp)
   DITP(4-) + H2O -> DIMP C10H12N4O7P + Diphosphate + H+  (cytosol)
   Genes: k141_99_40

24. Nucleoside triphosphate pyrophosphorylase (xtp)
   H2O + XTP -> Diphosphate + Xanthosine 5'-phosphate + H+  (cytosol)
   Genes: k141_99_40

25. Nucleoside triphosphate pyrophosphorylase (dgtp)
   DGTP + H2O -> DGMP + Diphosphate + H+  (cytosol)
   Genes: k141_99_40

26. Nucleoside triphosphate pyrophosphorylase (gtp)
   GTP + H2O -> GMP + Diphosphate + H+  (cytosol)
   Genes: k141_99_40

27. Nucleoside triphosphate pyrophosphorylase (utp)
   H2O + UTP -> Diphosphate + UMP + H+  (cytosol)
   Genes: k141_99_40

28. Nucleoside triphosphate pyrophosphorylase (itp)
   H2O + ITP -> IMP + Diphosphate + H+  (cytosol)
   Genes: k141_99_40

29. Purine-nucleoside phosphorylase (Adenosine)
   Adenosine + Phosphate <-> Adenine + Alpha-D-Ribose 1-phosphate  (cytosol)
   Genes: k141_111_170

30. Purine-nucleoside phosphorylase (Deoxyadenosine)
   Deoxyadenosine + Phosphate <-> 2-Deoxy-D-ribose 1-phosphate + Adenine  (cytosol)
   Genes: k141_111_170

31. Deoxyuridine phosphorylase
   Deoxyuridine + Phosphate <-> 2-Deoxy-D-ribose 1-phosphate + Uracil  (cytosol)
   Genes: k141_111_170

32. Purine-nucleoside phosphorylase (Deoxyguanosine)
   Deoxyguanosine + Phosphate <-> 2-Deoxy-D-ribose 1-phosphate + Guanine  (cytosol)
   Genes: k141_111_170

33. Purine-nucleoside phosphorylase (Deoxyinosine)
   Deoxyinosine + Phosphate <-> 2-Deoxy-D-ribose 1-phosphate + Hypoxanthine  (cytosol)
   Genes: k141_111_170

34. Purine-nucleoside phosphorylase (Inosine)
   Inosine + Phosphate <-> Hypoxanthine + Alpha-D-Ribose 1-phosphate  (cytosol)
   Genes: k141_111_170

35. Purine-nucleoside phosphorylase (Xanthosine)
   Phosphate + Xanthosine <-> Alpha-D-Ribose 1-phosphate + Xanthine  (cytosol)
   Genes: k141_111_170

36. Pyrimidine-nucleoside phosphorylase (cytosine)
   Cytidine + Phosphate <-> Cytosine + Alpha-D-Ribose 1-phosphate  (cytosol)

37. Purine-nucleoside phosphorylase (Guanosine)
   Guanosine + Phosphate -> Guanine + Alpha-D-Ribose 1-phosphate  (cytosol)
   Genes: k141_111_170

38. Thymidine kinase (ATP:thymidine)
   ATP + Thymidine -> ADP + DTMP + H+  (cytosol)
   Genes: k141_117_86

39. UTP cytidine 5'-phosphotransferase
   Cytidine + UTP -> CMP + UDP + H+  (cytosol)
   Genes: k141_108_80

40. DCTP uridine 5'-phosphotransferase
   DCTP + Uridine -> DCDP + UMP + H+  (cytosol)
   Genes: k141_108_80

41. UTP uridine 5'-phosphotransferase
   Uridine + UTP -> UDP + UMP + H+  (cytosol)
   Genes: k141_108_80

42. Uridine kinase (ATP:Uridine)
   ATP + Uridine -> ADP + UMP + H+  (cytosol)
   Genes: k141_108_80

43. Uridine kinase (GTP:Uridine)
   GTP + Uridine -> GDP + UMP + H+  (cytosol)
   Genes: k141_108_80

44. Uridine kinase (ITP:Uridine)
   ITP + Uridine -> IDP + UMP + H+  (cytosol)
   Genes: k141_108_80

45. ITP cytidine 5'-phosphotransferase
   Cytidine + ITP -> CMP + IDP + H+  (cytosol)
   Genes: k141_149_119

46. Deoxyuridine kinase (ATP:Deoxyuridine)
   ATP + Deoxyuridine -> ADP + DUMP + H+  (cytosol)
   Genes: k141_117_86

47. 5'-nucleotidase (dUMP)
   DUMP + H2O -> Deoxyuridine + Phosphate  (cytosol)
   Genes: k141_115_13 or k141_117_86

Subsystem: Nucleotide Metabolism